yHMPu5000034710_Kluyveromyces_dobzhanskii (Yeast-Species-GEMs, models): Biosynthesis of amino acids
Organism: The Consensus Genome-Scale Metabolic Model of Yeast
138 reactions and 119 genes.

reaction | equation | compartment | EC | gene rule | PMID
2-deoxy-D-arabino-heptulosonate 7-phosphate synthetase | D-erythrose 4-phosphate + H2O + phosphoenolpyruvate → 7-phospho-2-dehydro-3-deoxy-D-arabino-heptonic acid + phosphate | mitochondrion | 2.5.1.54 | ARO3 [A0A0A8LD49_9SACH] | -
2-methylcitrate synthase | H2O + oxaloacetate + propionyl-CoA → 2-methylcitrate + CoA + H+ | mitochondrion | 2.3.3.1 | CIT3 [A0A0A8L338_9SACH] | -
2-oxo-4-methyl-3-carboxypentanoate decarboxylation | (2S)-2-isopropyl-3-oxosuccinate + H+ → 4-methyl-2-oxopentanoate + CO2 | mitochondrion | 2.6.1.42 | BAT1 [A0A0A8L135_9SACH] | -
leucine transaminase | 2-oxoglutarate + L-leucine ⇌ 4-methyl-2-oxopentanoate + L-glutamate | mitochondrion | 2.6.1.42 | BAT1 [A0A0A8L135_9SACH] | -
acteylornithine transaminase | 2-acetamido-5-oxopentanoate + L-glutamate → 2-oxoglutarate + N(2)-acetyl-L-ornithine | mitochondrion | 2.6.1.11 | ARG8 [A0A0A8LA35_9SACH] | -
isoleucine transaminase | 2-oxoglutarate + L-isoleucine ⇌ (S)-3-methyl-2-oxopentanoate + L-glutamate | mitochondrion | 2.6.1.42 | BAT1 [A0A0A8L135_9SACH] | -
aspartate transaminase | L-glutamate + oxaloacetate → 2-oxoglutarate + L-aspartate | mitochondrion | 2.6.1.1 | AAT1 [A0A0A8LCR1_9SACH] | -
L-alanine transaminase | 2-oxoglutarate + L-alanine ⇌ L-glutamate + pyruvate | mitochondrion | 2.6.1.2 | ALT1 [A0A0A8LB32_9SACH] | -
N-acteylglutamate synthase | acetyl-CoA + L-glutamate ⇌ CoA + H+ + N-acetyl-L-glutamate | mitochondrion | 2.3.1.1, 2.3.1.35 | ARG2 [A0A0A8L5V0_9SACH] or ARG7 [A0A0A8LDW0_9SACH] | -
acetylglutamate kinase | ATP + N-acetyl-L-glutamate → ADP + N-acetyl-L-gamma-glutamyl phosphate | mitochondrion | 1.2.1.38, 2.7.2.8 | ARG5,6 [A0A0A8L4A9_9SACH] | -
N-acetyl-g-glutamyl-phosphate reductase | H+ + N-acetyl-L-gamma-glutamyl phosphate + NADPH → 2-acetamido-5-oxopentanoate + NADP(+) + phosphate | mitochondrion | 1.2.1.38, 2.7.2.8 | ARG5,6 [A0A0A8L4A9_9SACH] | -
isocitrate dehydrogenase | isocitrate + NADP(+) → 2-oxoglutarate + CO2 + NADPH | mitochondrion | 1.1.1.42 | IDP1 [A0A0A8L1Q0_9SACH] | -
L-erythro-4-hydroxyglutamate:2-oxoglutarate aminotransferase | 2-oxoglutarate + erythro-4-hydroxy-L-glutamic acid → 4-hydroxy-2-oxoglutarate + L-glutamate | mitochondrion | 2.6.1.1 | AAT1 [A0A0A8LCR1_9SACH] | -
ornithine transacetylase | L-glutamate + N(2)-acetyl-L-ornithine → N-acetyl-L-glutamate + ornithine | mitochondrion | 2.3.1.1, 2.3.1.35 | ARG7 [A0A0A8LDW0_9SACH] | -
valine transaminase, mitochondiral | 2-oxoglutarate + L-valine ⇌ 3-methyl-2-oxobutanoate + L-glutamate | mitochondrion | 2.6.1.42 | BAT1 [A0A0A8L135_9SACH] | -
2-isopropylmalate synthase | 3-methyl-2-oxobutanoate + acetyl-CoA + H2O → 2-isopropylmalate + CoA + H+ | mitochondrion | 2.3.3.13 | LEU4 [A0A0A8L4C2_9SACH] | -
homocitrate synthase | 2-oxoglutarate + acetyl-CoA + H2O → CoA + H+ + homocitrate | mitochondrion | 2.3.3.14 | LYS21 [A0A0A8LBH2_9SACH] or LYS20 [YDL182W] | -
2-methylcitrate dehydratase | homocitrate ⇌ but-1-ene-1,2,4-tricarboxylic acid + H2O | mitochondrion | 4.2.1.36 | LYS4 [A0A0A8L0H2_9SACH] | -
homoacontinate hydratase | but-1-ene-1,2,4-tricarboxylic acid + H2O ⇌ homoisocitrate | mitochondrion | 4.2.1.36 | ACO2 [A0A0A8L506_9SACH] or LYS4 [A0A0A8L0H2_9SACH] | -
homoisocitrate dehydrogenase | homoisocitrate + NAD → 2-oxoadipic acid + CO2 + H+ + NADH | mitochondrion | 1.1.1.87 | LYS12 [A0A0A8L8Q1_9SACH] | -
2-aceto-2-hydroxybutanoate synthase | 2-oxobutanoate + H+ + pyruvate → (S)-2-acetyl-2-hydroxybutanoate + CO2 | mitochondrion | 2.2.1.6 | (ILV6 [A0A0A8LCQ0_9SACH] and ILV2 [A0A0A8LA23_9SACH]) or ILV2 [A0A0A8LA23_9SACH] | -
ketol-acid reductoisomerase (2-aceto-2-hydroxybutanoate) | (S)-2-acetyl-2-hydroxybutanoate + H+ + NADPH → (2R,3R)-2,3-dihydroxy-3-methylpentanoate + NADP(+) | mitochondrion | 1.1.1.86 | ILV5 [A0A0A8L6H1_9SACH] | -
dihydroxy-acid dehydratase (2,3-dihydroxy-3-methylpentanoate) | (2R,3R)-2,3-dihydroxy-3-methylpentanoate → (S)-3-methyl-2-oxopentanoate + H2O | mitochondrion | 4.2.1.9 | ILV3 [A0A0A8LBT7_9SACH] | -
acetolactate synthase | H+ + 2 pyruvate → 2-acetyllactic acid + CO2 | mitochondrion | 2.2.1.6 | (ILV6 [A0A0A8LCQ0_9SACH] and ILV2 [A0A0A8LA23_9SACH]) or ILV2 [A0A0A8LA23_9SACH] | -
acetohydroxy acid isomeroreductase | 2-acetyllactic acid + H+ + NADPH → (R)-2,3-dihydroxy-3-methylbutanoate + NADP(+) | mitochondrion | 1.1.1.86 | ILV5 [A0A0A8L6H1_9SACH] | -
dihydroxy-acid dehydratase (2,3-dihydroxy-3-methylbutanoate) | (R)-2,3-dihydroxy-3-methylbutanoate → 3-methyl-2-oxobutanoate + H2O | mitochondrion | 4.2.1.9 | ILV3 [A0A0A8LBT7_9SACH] | -
3-isopropylmalate dehydratase | (2R,3S)-3-isopropylmalate ⇌ 2-isopropylmaleic acid + H2O | cytoplasm | 4.2.1.33 | LEU1 [A0A0A8LCX8_9SACH] | -
2-isopropylmalate hydratase | 2-isopropylmaleic acid + H2O ⇌ 2-isopropylmalate | cytoplasm | 4.2.1.33 | LEU1 [A0A0A8LCX8_9SACH] | -
3-isopropylmalate dehydrogenase | (2R,3S)-3-isopropylmalate + NAD → (2S)-2-isopropyl-3-oxosuccinate + H+ + NADH | cytoplasm | 1.1.1.85 | LEU2 [A0A0A8L216_9SACH] | -
2-oxo-4-methyl-3-carboxypentanoate decarboxylation | (2S)-2-isopropyl-3-oxosuccinate + H+ → 4-methyl-2-oxopentanoate + CO2 | cytoplasm | 2.6.1.42 | BAT2 [YJR148W] | -
leucine transaminase | 2-oxoglutarate + L-leucine ⇌ 4-methyl-2-oxopentanoate + L-glutamate | cytoplasm | 2.6.1.42 | BAT2 [YJR148W] | -
2-aminoadipate transaminase | 2-oxoadipic acid + L-glutamate ⇌ 2-oxoglutarate + L-2-aminoadipate | cytoplasm | 2.6.1.39, 2.6.1.57, 2.6.1.7 | YER152C [A0A0A8L7B9_9SACH] or ARO8 [A0A0A8LC42_9SACH] or BNA3 [A0A0A8LB13_9SACH] | -
aspartate transaminase | 2-oxoglutarate + L-aspartate ⇌ L-glutamate + oxaloacetate | cytoplasm | 2.6.1.1 | AAT2 [A0A0A8LBA8_9SACH] or AAT1 [A0A0A8LCR1_9SACH] | -
glutamate 5-kinase | ATP + L-glutamate → ADP + L-gamma-glutamyl phosphate | cytoplasm | 2.7.2.11 | PRO1 [A0A0A8L2B4_9SACH] | -
glutamate-5-semialdehyde dehydrogenase | H+ + L-gamma-glutamyl phosphate + NADPH → L-glutamic 5-semialdehyde + NADP(+) + phosphate | cytoplasm | 1.2.1.41 | PRO2 [A0A0A8LAR8_9SACH] | -
isocitrate dehydrogenase (NADP) | isocitrate + NADP(+) ⇌ 2-oxoglutarate + CO2 + NADPH | cytoplasm | 1.1.1.42 | IDP2 [YLR174W] | -
glutamate synthase (NADH2) | 2-oxoglutarate + H+ + L-glutamine + NADH → 2 L-glutamate + NAD | cytoplasm | 1.4.1.14 | GLT1 [A0A0A8L7E4_9SACH] | -
glutamine synthetase | ammonium + ATP + L-glutamate → ADP + H+ + L-glutamine + phosphate | cytoplasm | 6.3.1.2 | GLN1 [A0A0A8L8C8_9SACH] | -
anthranilate synthase | chorismate + L-glutamine → anthranilate + H+ + L-glutamate + pyruvate | cytoplasm | 4.1.3.27 | TRP2 [A0A0A8LA48_9SACH] and TRP3 [A0A0A8LCY0_9SACH] | -
anthranilate phosphoribosyltransferase | anthranilate + PRPP → diphosphate + N-(5-phospho-beta-D-ribosyl)anthranilate | cytoplasm | 2.4.2.18 | TRP4 [A0A0A8LA53_9SACH] | -
phosphoribosylanthranilate isomerase | N-(5-phospho-beta-D-ribosyl)anthranilate → 1-(2-carboxyphenylamino)-1-deoxy-D-ribulose 5-phosphate | cytoplasm | 5.3.1.24 | TRP1 [A0A0A8L9K3_9SACH] | -
indole-3-glycerol-phosphate synthase | 1-(2-carboxyphenylamino)-1-deoxy-D-ribulose 5-phosphate + H+ → 1-C-(indol-3-yl)glycerol 3-phosphate + CO2 + H2O | cytoplasm | 4.1.1.48, 4.1.3.27 | TRP3 [A0A0A8LCY0_9SACH] | -
tryptophan synthase (indoleglycerol phosphate) | 1-C-(indol-3-yl)glycerol 3-phosphate + L-serine → glyceraldehyde 3-phosphate + H2O + L-tryptophan | cytoplasm | 4.2.1.20 | TRP5 [A0A0A8L6I0_9SACH] | -
fructose-bisphosphate aldolase | D-fructose 1,6-bisphosphate ⇌ dihydroxyacetone phosphate + glyceraldehyde 3-phosphate | cytoplasm | 4.1.2.13 | FBA1 [A0A0A8L633_9SACH] | -
D-fructose 1-phosphate D-glyceraldehyde-3-phosphate-lyase | D-fructose 1-phosphate ⇌ D-glyceraldehyde + dihydroxyacetone phosphate | cytoplasm | 4.1.2.13 | FBA1 [A0A0A8L633_9SACH] | -
sedoheptulose 1,7-bisphosphate D-glyceraldehyde-3-phosphate-lyase | sedoheptulose 1,7-bisphosphate ⇌ D-erythrose 4-phosphate + dihydroxyacetone phosphate | cytoplasm | 4.1.2.13 | FBA1 [A0A0A8L633_9SACH] | -
3-deoxy-D-arabino-heptulosonate 7-phosphate synthetase | D-erythrose 4-phosphate + H2O + phosphoenolpyruvate → 7-phospho-2-dehydro-3-deoxy-D-arabino-heptonic acid + phosphate | cytoplasm | 2.5.1.54 | ARO3 [A0A0A8LD49_9SACH] | -
3-dehydroquinate synthase | 7-phospho-2-dehydro-3-deoxy-D-arabino-heptonic acid → 3-dehydroquinate + phosphate | cytoplasm | 1.1.1.25, 2.5.1.19, 2.7.1.71, 4.2.1.10, 4.2.3.4 | ARO1 [A0A0A8LD88_9SACH] | -
3-dehydroquinate dehydratase | 3-dehydroquinate → 3-dehydroshikimate + H2O | cytoplasm | 1.1.1.25, 2.5.1.19, 2.7.1.71, 4.2.1.10, 4.2.3.4 | ARO1 [A0A0A8LD88_9SACH] | -
shikimate dehydrogenase | 3-dehydroshikimate + H+ + NADPH → NADP(+) + shikimate | cytoplasm | 1.1.1.25, 2.5.1.19, 2.7.1.71, 4.2.1.10, 4.2.3.4 | ARO1 [A0A0A8LD88_9SACH] | -
shikimate kinase | ATP + shikimate → 3-phosphoshikimic acid + ADP + H+ | cytoplasm | 1.1.1.25, 2.5.1.19, 2.7.1.71, 4.2.1.10, 4.2.3.4 | ARO1 [A0A0A8LD88_9SACH] | -
3-phosphoshikimate 1-carboxyvinyltransferase | 3-phosphoshikimic acid + phosphoenolpyruvate → 5-O-(1-carboxyvinyl)-3-phosphoshikimic acid + phosphate | cytoplasm | 1.1.1.25, 2.5.1.19, 2.7.1.71, 4.2.1.10, 4.2.3.4 | ARO1 [A0A0A8LD88_9SACH] | -
chorismate synthase | 5-O-(1-carboxyvinyl)-3-phosphoshikimic acid → chorismate + phosphate | cytoplasm | 4.2.3.5 | ARO2 [A0A0A8L904_9SACH] | -
chorismate mutase | chorismate → prephenate | cytoplasm | 5.4.99.5 | ARO7 [A0A0A8L2J4_9SACH] | -
prephenate dehydratase | H+ + prephenate → CO2 + H2O + keto-phenylpyruvate | cytoplasm | 4.2.1.51 | PHA2 [A0A0A8L825_9SACH] | -
phenylalanine transaminase | 2-oxoglutarate + L-phenylalanine ⇌ keto-phenylpyruvate + L-glutamate | cytoplasm | 2.6.1.39, 2.6.1.57 | ARO8 [A0A0A8LC42_9SACH] | -
histidinol-phosphate transaminase | 3-(imidazol-4-yl)-2-oxopropyl dihydrogen phosphate + L-glutamate → 2-oxoglutarate + L-histidinol phosphate | cytoplasm | 2.6.1.9 | HIS5 [A0A0A8L985_9SACH] | -
isoleucine transaminase | 2-oxoglutarate + L-isoleucine ⇌ (S)-3-methyl-2-oxopentanoate + L-glutamate | cytoplasm | 2.6.1.42 | BAT2 [YJR148W] | -
phosphoserine transaminase | 3-phospho-hydroxypyruvate + L-glutamate → 2-oxoglutarate + 3-phospho-serine | cytoplasm | 2.6.1.52 | SER1 [A0A0A8L3U8_9SACH] | -
L-erythro-4-hydroxyglutamate:2-oxoglutarate aminotransferase | 2-oxoglutarate + erythro-4-hydroxy-L-glutamic acid → 4-hydroxy-2-oxoglutarate + L-glutamate | cytoplasm | 2.6.1.1 | AAT2 [A0A0A8LBA8_9SACH] | -
saccharopine dehydrogenase (NADP, L-glutamate forming) | H+ + L-allysine + L-glutamate + NADPH → H2O + L-saccharopine + NADP(+) | cytoplasm | 1.5.1.10 | LYS9 [A0A0A8L5I1_9SACH] | -
saccharopine dehydrogenase (NAD, L-lysine forming) | H2O + L-saccharopine + NAD → 2-oxoglutarate + H+ + L-lysine + NADH | cytoplasm | 1.5.1.7 | LYS1 [A0A0A8L8N1_9SACH] | -
tryptophan transaminase | 2-oxoglutarate + L-tryptophan → indole-3-pyruvate + L-glutamate | cytoplasm | 2.6.1.39, 2.6.1.57 | ARO8 [A0A0A8LC42_9SACH] | -
tyrosine transaminase | 3-(4-hydroxyphenyl)pyruvate + L-glutamate ⇌ 2-oxoglutarate + L-tyrosine | cytoplasm | 2.6.1.39, 2.6.1.57 | ARO8 [A0A0A8LC42_9SACH] | -
valine transaminase | 2-oxoglutarate + L-valine ⇌ 3-methyl-2-oxobutanoate + L-glutamate | cytoplasm | 2.6.1.42 | BAT2 [YJR148W] | -
2-isopropylmalate synthase | 3-methyl-2-oxobutanoate + acetyl-CoA + H2O → 2-isopropylmalate + CoA + H+ | cytoplasm | 2.3.3.13 | LEU4 [A0A0A8L4C2_9SACH] or LEU9 [YOR108W] | -
phosphoserine phosphatase (L-serine) | 3-phospho-serine + H2O → L-serine + phosphate | cytoplasm | 3.1.3.3 | SER2 [A0A0A8L9N1_9SACH] | -
cystathionine beta-synthase | L-homocysteine + L-serine → H2O + L-cystathionine | cytoplasm | 4.2.1.22 | CYS4 [A0A0A8LA63_9SACH] | -
cystathionine b-lyase | H2O + L-cystathionine → ammonium + L-homocysteine + pyruvate | cytoplasm | 4.4.1.8 | STR3 [A0A0A8L373_9SACH] | -
5-methyltetrahydropteroyltriglutamate-homocysteine S-methyltransferase | 5-methyltetrahydropteroyltri-L-glutamic acid + L-homocysteine → L-methionine + tetrahydropteroyltri-L-glutamic acid | cytoplasm | 2.1.1.14 | MET6 [A0A0A8L7G5_9SACH] | -
methionine adenosyltransferase | ATP + H2O + L-methionine → diphosphate + phosphate + S-adenosyl-L-methionine | cytoplasm | 2.5.1.6 | SAM2 [A0A0A8L1N1_9SACH] or SAM1 [YLR180W] | -
methionine synthase | 5-methyltetrahydrofolate + L-homocysteine → H+ + L-methionine + THF | cytoplasm | 2.1.1.14 | MET6 [A0A0A8L7G5_9SACH] | -
glycine hydroxymethyltransferase | L-serine + THF ⇌ 5,10-methylenetetrahydrofolate + H2O + L-glycine | cytoplasm | 2.1.2.1 | SHM2 [YLR058C] | -
pyruvate carboxylase | ATP + bicarbonate + pyruvate → ADP + H+ + oxaloacetate + phosphate | cytoplasm | 6.4.1.1 | PYC2 [A0A0A8L460_9SACH] or PYC1 [YGL062W] | -
cystathionine g-lyase | H2O + L-cystathionine → 2-oxobutanoate + ammonium + L-cysteine | cytoplasm | 4.4.1.1 | CYS3 [A0A0A8LBZ7_9SACH] | -
cystathionine gamma-synthase | L-cysteine + O-acetyl-L-homoserine → acetate + H+ + L-cystathionine | cytoplasm | 2.5.1.48 | STR2 [YJR130C] | -
O-succinylhomoserine lyase (L-cysteine) | L-cysteine + O-succinyl-L-homoserine ⇌ H+ + L-cystathionine + succinate | cytoplasm | 4.4.1.1 | YLL058W or YML082W [A0A0A8L265_9SACH] or CYS3 [A0A0A8LBZ7_9SACH] | -
L-serine deaminase | L-serine → ammonium + pyruvate | cytoplasm | 4.3.1.17, 4.3.1.19 | CHA1 [A0A0A8L363_9SACH] | -
histidinol-phosphatase | H2O + L-histidinol phosphate → L-histidinol + phosphate | cytoplasm | 3.1.3.15 | HIS2 [A0A0A8KZ90_9SACH] | -
histidinol dehydrogenase | H2O + L-histidinol + 2 NAD → 3 H+ + L-histidine + 2 NADH | cytoplasm | 1.1.1.23, 3.5.4.19, 3.6.1.31 | HIS4 [A0A0A8L3G2_9SACH] | -
transaldolase | glyceraldehyde 3-phosphate + sedoheptulose 7-phosphate ⇌ D-erythrose 4-phosphate + D-fructose 6-phosphate | cytoplasm | 2.2.1.2 | NQM1 [YGR043C] or TAL1 [A0A0A8L603_9SACH] | -
transketolase 2 | D-erythrose 4-phosphate + D-xylulose 5-phosphate ⇌ D-fructose 6-phosphate + glyceraldehyde 3-phosphate | cytoplasm | 2.2.1.1 | TKL2 [A0A0A8L2H4_9SACH] or TKL1 [YPR074C] | -
phosphofructokinase | ATP + D-fructose 6-phosphate → ADP + D-fructose 1,6-bisphosphate + H+ | cytoplasm | 2.7.1.11 | PFK2 [YMR205C] or (PFK1 [A0A0A8LB58_9SACH] and PFK2 [YMR205C]) | -
glyceraldehyde-3-phosphate dehydrogenase | glyceraldehyde 3-phosphate + NAD + phosphate ⇌ 1,3-bisphospho-D-glycerate + H+ + NADH | cytoplasm | 1.2.1.12 | TDH3 [YGR192C] or TDH1 [YJL052W] or TDH2 [A0A0A8LBQ8_9SACH] | -
diphosphoglyceromutase | 1,3-bisphospho-D-glycerate ⇌ 2,3-bisphospho-D-glyceric acid + H+ | cytoplasm | 5.4.2.11 | GPM1 [A0A0A8L780_9SACH] | -
phosphoglycerate kinase | 1,3-bisphospho-D-glycerate + ADP ⇌ 3-phosphonato-D-glycerate(3-) + ATP | cytoplasm | 2.7.2.3 | PGK1 [A0A0A8KZH6_9SACH] | -
phosphoglycerate dehydrogenase | 3-phosphonato-D-glycerate(3-) + NAD → 3-phospho-hydroxypyruvate + H+ + NADH | cytoplasm | 1.1.1.399, 1.1.1.95 | SER3 [YER081W] or SER33 [A0A0A8L4T4_9SACH] | -
phosphoglycerate mutase | 3-phosphonato-D-glycerate(3-) ⇌ 2-phospho-D-glyceric acid | cytoplasm | 5.4.2.11 | YOR283W [A0A0A8L452_9SACH] or GPM1 [A0A0A8L780_9SACH] | -
enolase | 2-phospho-D-glyceric acid ⇌ H2O + phosphoenolpyruvate | cytoplasm | 4.2.1.11 | ERR2 [A0A0A8L0Z1_9SACH] or ENO1 [YGR254W] or ENO2 [YHR174W] or ERR3 [YMR323W] or ERR1 [YOR393W] | -
pyruvate kinase | ADP + H+ + phosphoenolpyruvate → ATP + pyruvate | cytoplasm | 2.7.1.40 | CDC19 [YAL038W] or PYK2 [A0A0A8LDP4_9SACH] | -
transketolase 1 | D-xylulose 5-phosphate + ribose-5-phosphate ⇌ glyceraldehyde 3-phosphate + sedoheptulose 7-phosphate | cytoplasm | 2.2.1.1 | TKL2 [A0A0A8L2H4_9SACH] or TKL1 [YPR074C] | -
triose-phosphate isomerase | dihydroxyacetone phosphate ⇌ glyceraldehyde 3-phosphate | cytoplasm | 5.3.1.1 | TPI1 [A0A0A8LD68_9SACH] | -
phosphofructokinase (s7p) | ATP + sedoheptulose 7-phosphate → ADP + H+ + sedoheptulose 1,7-bisphosphate | cytoplasm | 2.7.1.11 | PFK2 [YMR205C] or (PFK1 [A0A0A8LB58_9SACH] and PFK2 [YMR205C]) | -
sedoheptulose bisphosphatase | sedoheptulose 1,7-bisphosphate → phosphate + sedoheptulose 7-phosphate | cytoplasm | 3.1.3.37 | SHB17 [A0A0A8L9J1_9SACH] | -
Imidazole-glycerol-3-phosphate synthase | 5-[(5-phospho-1-deoxy-D-ribulos-1-ylamino)methylideneamino]-1-(5-phospho-D-ribosyl)imidazole-4-carboxamide + L-glutamine → AICAR + D-erythro-1-(imidazol-4-yl)glycerol 3-phosphate + H+ + L-glutamate | cytoplasm | 2.4.2.-, 4.1.3.- | HIS7 [A0A0A8LBZ0_9SACH] | -
imidazoleglycerol-phosphate dehydratase | D-erythro-1-(imidazol-4-yl)glycerol 3-phosphate → 3-(imidazol-4-yl)-2-oxopropyl dihydrogen phosphate + H2O | cytoplasm | 4.2.1.19 | HIS3 [A0A0A8L8Q0_9SACH] | -
L-aminoadipate-semialdehyde dehydrogenase (NADPH) | ATP + H+ + L-2-aminoadipate + NADPH → AMP + diphosphate + L-allysine + NADP(+) | cytoplasm | 1.2.1.31, 1.2.1.95, 2.7.8.7 | LYS2 [A0A0A8L2M4_9SACH] and LYS5 [A0A0A8L691_9SACH] | -
4-hydroxy-L-threonine synthase | 4-(phosphonooxy)-L-threonine + H2O → 4-hydroxy-L-threonine + phosphate | cytoplasm | 4.2.3.1 | THR4 [A0A0A8L2L0_9SACH] | -
aspartate kinase | ATP + L-aspartate → 4-phospho-L-aspartate + ADP | cytoplasm | 2.7.2.4 | HOM3 [A0A0A8LDV9_9SACH] | -
aspartate-semialdehyde dehydrogenase | 4-phospho-L-aspartate + H+ + NADPH → L-aspartate 4-semialdehyde + NADP(+) + phosphate | cytoplasm | 1.2.1.11 | HOM2 [A0A0A8L517_9SACH] | -
homoserine dehydrogenase (NADH) | H+ + L-aspartate 4-semialdehyde + NADH → L-homoserine + NAD | cytoplasm | 1.1.1.3 | HOM6 [A0A0A8L236_9SACH] | -
homoserine kinase | ATP + L-homoserine → ADP + H+ + O-phospho-L-homoserine | cytoplasm | 2.7.1.39 | THR1 [A0A0A8L6N4_9SACH] | -
threonine synthase | H2O + O-phospho-L-homoserine → L-threonine + phosphate | cytoplasm | 4.2.3.1 | THR4 [A0A0A8L2L0_9SACH] | -
L-threonine deaminase | L-threonine → 2-oxobutanoate + ammonium | cytoplasm | 4.3.1.17, 4.3.1.19 | CHA1 [A0A0A8L363_9SACH] | -
threonine aldolase | L-threonine → acetaldehyde + L-glycine | cytoplasm | 4.1.2.48 | GLY1 [A0A0A8KZ23_9SACH] | -
homoserine dehydrogenase (NADP) | H+ + L-aspartate 4-semialdehyde + NADPH → L-homoserine + NADP(+) | cytoplasm | 1.1.1.3 | HOM6 [A0A0A8L236_9SACH] | -
citrate synthase | acetyl-CoA + H2O + oxaloacetate → citrate + CoA + H+ | mitochondrion | 2.3.3.1 | CIT1 [A0A0A8L982_9SACH] or CIT3 [A0A0A8L338_9SACH] | -
citrate to cis-aconitate(3-) | citrate ⇌ cis-aconitate + H2O | mitochondrion | 4.2.1.3 | ACO1 [YLR304C] | -
cis-aconitate(3-) to isocitrate | cis-aconitate + H2O ⇌ isocitrate | mitochondrion | 4.2.1.3 | ACO1 [YLR304C] | -
isocitrate dehydrogenase (NAD+) | isocitrate + NAD → 2-oxoglutarate + CO2 + NADH | mitochondrion | 1.1.1.41 | IDH1 [A0A0A8LBA4_9SACH] and IDH2 [A0A0A8L7Q3_9SACH] | -
citrate to cis-aconitate(3-), cytoplasmic | citrate ⇌ cis-aconitate + H2O | cytoplasm | 4.2.1.3 | ACO1 [YLR304C] | -
cis-aconitate(3-) to isocitrate | cis-aconitate + H2O ⇌ isocitrate | cytoplasm | 4.2.1.3 | ACO1 [YLR304C] | -
cysteine synthase | hydrogen sulfide + O-acetyl-L-serine → acetate + H+ + L-cysteine | cytoplasm | 2.5.1.47, 2.5.1.49 | MET17 [A0A0A8L4C0_9SACH] | -
glycine hydroxymethyltransferase | L-serine + THF ⇌ 5,10-methylenetetrahydrofolate + H2O + L-glycine | mitochondrion | 2.1.2.1 | SHM1 [A0A0A8LAT4_9SACH] | -
homocitrate synthase | 2-oxoglutarate + acetyl-CoA + H2O → CoA + H+ + homocitrate | nucleus | 2.3.3.14 | LYS21 [A0A0A8LBH2_9SACH] or LYS20 [YDL182W] | -
isocitrate dehydrogenase (NADP+), peroxisomal | isocitrate + NADP(+) → 2-oxoglutarate + CO2 + NADPH | peroxisome | 1.1.1.42 | IDP3 [YNL009W] | -
aspartate transaminase | 2-oxoglutarate + L-aspartate ⇌ L-glutamate + oxaloacetate | peroxisome | 2.6.1.1 | AAT2 [A0A0A8LBA8_9SACH] | -
tyrosine transaminase | 3-(4-hydroxyphenyl)pyruvate + L-glutamate → 2-oxoglutarate + L-tyrosine | peroxisome | 2.6.1.1 | AAT2 [A0A0A8LBA8_9SACH] | -
L-erythro-4-hydroxyglutamate:2-oxoglutarate aminotransferase | 2-oxoglutarate + erythro-4-hydroxy-L-glutamic acid → 4-hydroxy-2-oxoglutarate + L-glutamate | peroxisome | 2.6.1.1 | AAT2 [A0A0A8LBA8_9SACH] | -
citrate synthase, peroxisomal | acetyl-CoA + H2O + oxaloacetate → citrate + CoA + H+ | peroxisome | 2.3.3.16 | CIT2 [YCR005C] | -
L-allo-threonine aldolase | L-allothreonine → acetaldehyde + L-glycine | cytoplasm | 4.1.2.48 | GLY1 [A0A0A8KZ23_9SACH] | -
L-hydroxyproline reductase (NADP) | 1-pyrroline-3-hydroxy-5-carboxylic acid + 2 H+ + NADPH → L-proline + NADP(+) | cytoplasm | 1.5.1.2 | PRO3 [A0A0A8L4I0_9SACH] | -
L-threonine deaminase | L-threonine → 2-oxobutanoate + ammonium | mitochondrion | 4.3.1.19 | ILV1 [A0A0A8LA40_9SACH] | -
O-acetylhomoserine (thiol)-lyase | methanethiol + O-acetyl-L-homoserine → acetate + H+ + L-methionine | cytoplasm | 2.5.1.47, 2.5.1.49 | MET17 [A0A0A8L4C0_9SACH] | -
O-acetylhomoserine (thiol)-lyase | hydrogen sulfide + O-acetyl-L-homoserine → acetate + H+ + L-homocysteine | cytoplasm | 2.5.1.47, 2.5.1.49 | MET17 [A0A0A8L4C0_9SACH] | -
pyrroline-5-carboxylate reductase | 1-pyrroline-5-carboxylate + 2 H+ + NADPH → L-proline + NADP(+) | cytoplasm | 1.5.1.2 | PRO3 [A0A0A8L4I0_9SACH] | -
ribose-5-phosphate isomerase | D-ribulose 5-phosphate ⇌ ribose-5-phosphate | cytoplasm | 5.3.1.6 | RKI1 [A0A0A8LB81_9SACH] | -
phosphoribosylpyrophosphate synthetase | ATP + ribose-5-phosphate → AMP + H+ + PRPP | cytoplasm | 2.7.6.1 | (PRS1 [A0A0A8KZH3_9SACH] and PRS2 [YER099C]) or (PRS1 [A0A0A8KZH3_9SACH] and PRS3 [A0A0A8LC49_9SACH]) or (PRS1 [A0A0A8KZH3_9SACH] and PRS4 [A0A0A8L7X8_9SACH]) or (PRS2 [YER099C] and PRS5 [A0A0A8L3R6_9SACH]) or (PRS4 [A0A0A8L7X8_9SACH] and PRS5 [A0A0A8L3R6_9SACH]) | -
ATP phosphoribosyltransferase | ATP + PRPP → 5-phosphoribosyl-ATP + diphosphate | cytoplasm | 2.4.2.17 | HIS1 [A0A0A8LDV6_9SACH] | -
phosphoribosyl-ATP pyrophosphatase | 5-phosphoribosyl-ATP + H2O → 1-(5-phosphoribosyl)-5'-AMP + diphosphate + H+ | cytoplasm | 1.1.1.23, 3.5.4.19, 3.6.1.31 | HIS4 [A0A0A8L3G2_9SACH] | -
phosphoribosyl-AMP cyclohydrolase | 1-(5-phosphoribosyl)-5'-AMP + H2O → 1-(5-phospho-D-ribosyl)-5-[(5-phospho-D-ribosylamino)methylideneamino]imidazole-4-carboxamide | cytoplasm | 1.1.1.23, 3.5.4.19, 3.6.1.31 | HIS4 [A0A0A8L3G2_9SACH] | -
1-(5-phosphoribosyl)-5-[(5-phosphoribosylamino)methylideneamino)imidazole-4-carboxamide isomerase | 1-(5-phospho-D-ribosyl)-5-[(5-phospho-D-ribosylamino)methylideneamino]imidazole-4-carboxamide → 5-[(5-phospho-1-deoxy-D-ribulos-1-ylamino)methylideneamino]-1-(5-phospho-D-ribosyl)imidazole-4-carboxamide | cytoplasm | 5.3.1.16 | HIS6 [A0A0A8L4Z2_9SACH] | -
ribulose 5-phosphate 3-epimerase | D-ribulose 5-phosphate ⇌ D-xylulose 5-phosphate | cytoplasm | 5.1.3.1 | RPE1 [A0A0A8L9J5_9SACH] | -
raffinose invertase | raffinose → D-fructose + melibiose | extracellular | 5.3.1.16 | HIS6 [A0A0A8L4Z2_9SACH] | -
arginase | H2O + L-arginine → ornithine + urea | cytoplasm | 3.5.3.1 | CAR1 [A0A0A8LAL4_9SACH] | -
ornithine carbamoyltransferase | carbamoyl phosphate + ornithine → H+ + L-citrulline + phosphate | cytoplasm | 2.1.3.3 | ARG3 [A0A0A8LD30_9SACH] | -
argininosuccinate synthase | ATP + L-aspartate + L-citrulline ⇌ (N(omega)-L-arginino)succinic acid + AMP + diphosphate + H+ | cytoplasm | 6.3.4.5 | ARG1 [A0A0A8L1U7_9SACH] | -
argininosuccinate lyase | (N(omega)-L-arginino)succinic acid ⇌ fumarate + L-arginine | cytoplasm | 4.3.2.1 | ARG4 [YHR018C] | -